Exchange and demand reactions in an organism or community that the file does not name
Subsystem of NT5021 (franciscozorrilla/melanie_screen_GEMs), a genome-scale metabolic model of an organism or community that the file does not name. It holds 125 reactions.

Boundary reactions, extracellular space, both ways: D-Glucose; H2O; 1,4-alpha-D-glucan; H+; 2-Phosphoglycolate; L-Leucine; 3-Methylbutanoic acid; L-alanine-D-glutamate-meso-2,6-diaminoheptanedioate; 4-Hydroxybenzoate; L-Alanine; Chloride; L-Arabinose; L Arabinitol; 4-Aminobutanoate; Acetaldehyde; N-Acetyl-D-glucosamine; Acetate; N-Acetyl-D-mannosamine; N-Acetylneuraminate; Phosphate; R Acetoin; Ammonium; L-Asparagine; D-Alanine; L-Glutamine; Glycine; L-Threonine; L-Arginine; Cys-Gly; N-Acetyl-D-glucosamine(anhydrous)N-Acetylmuramic acid; Fe3+; L-Lysine; Ornithine; L-Aspartate; Potassium; L-Proline; Methanol; Butanol; Butanesulfonate; Butyrate (n-C4:0); Calcium; Citrate; Magnesium; Mn2+; Co2+; Zinc; Formate; CO2; Cu2+; Cu+; O2; L-Glutamate; Deoxyribose; D-Serine; Phosphoethanolamine KDO(2)-lipid (A); D-Galacturonate; Ethanolamine; Ethanesulfonate; Ethanol; H2; Fe2+; Fe(III)dicitrate; Enterochelin; Fe-enterobactin; Ferrioxamine-E-fe; Ferrioxamine-E; D-Fructose; L-Fucose; Sn-Glycero-3-phosphoethanolamine; D-Galactose; Galactitol; D-Glucosamine; D-Glucuronate; Glycerol; 4-Amino-4-deoxy-L-arabinose modified core oligosaccharide lipid A (G. metallireducens, variant 1); 4-Amino-4-deoxy-L-arabinose modified core oligosaccharide lipid A (G. metallireducens, variant 2); Guanine; Hydrogen sulfide; Protoheme; 4-Hydroxyphenylacetate; Hypoxanthine; Taurine; L-Isoleucine; Myo-Inositol; Isethionic acid; KDO(2)-lipid IV(A); Lactose; L-Cysteate; KDO(2)-lipid (A); Laminaribiose; Laminarin (n=30 repeat units, beta -1,3 glc); Maltohexaose; D-Mannose 6-phosphate; D-Mannose; L-Methionine; L methionine R oxide; Molybdate; Methanesulfonate; Nitrite; Nitrate; Undecaprenyl diphosphate galactose-rhamnose-mannose-abequose-acetyl; Propionate (n-C3:0); Putrescine; Pyruvate; Sulfate; L-Valine; Raffinose; Spermidine; D-Ribose; D-Sorbitol; Sulfite; Sulfur; Sucrose; Sulfoacetate; D-tartrate; Trimethylamine; Trimethylamine N-oxide; Toluene; Trehalose; Thiosulfate.

Boundary reactions, cytosol, leaves the system: P-Cresol; 4-Hydroxy-benzyl alcohol; 5'-deoxyribose; Lipoate (protein bound); Molybdate.